Cardiolipin Biosynthesis CL(i-13:0/i-22:0/i-14:0/i-12:0) (SMP0060329, PW061279)

Organism: Homo sapiens
Category: Disease

Description
Cardiolipin (CL) is an important component of the inner mitochondrial membrane where it constitutes about 20% of the total lipid composition. It is essential for the optimal function of numerous enzymes that are involved in mitochondrial energy metabolism. (Wikipedia) Cardiolipin biosynthesis occurs mainly in the mitochondria, but there also exists an alternative synthesis route for CDP-diacylglycerol that takes place in the endoplasmic reticulum. This second route may supplement this pathway. All membrane-localized enzymes are coloured dark green in the image. First, dihydroxyacetone phosphate (or glycerone phosphate) from glycolysis is used by the cytosolic enzyme glycerol-3-phosphate dehydrogenase [NAD(+)] to synthesize sn-glycerol 3-phosphate. Second, the mitochondrial outer membrane enzyme glycerol-3-phosphate acyltransferase esterifies an acyl-group to the sn-1 position of sn-glycerol 3-phosphate to form 1-acyl-sn-glycerol 3-phosphate (lysophosphatidic acid or LPA). Third, the enzyme 1-acyl-sn-glycerol-3-phosphate acyltransferase converts LPA into phosphatidic acid (PA or 1,2-diacyl-sn-glycerol 3-phosphate) by esterifying an acyl-group to the sn-2 position of the glycerol backbone. PA is then transferred to the inner mitochondrial membrane to continue cardiolipin synthesis. Fourth, magnesium-dependent phosphatidate cytidylyltransferase catalyzes the conversion of PA into CDP-diacylglycerol. Fifth, CDP-diacylglycerol--glycerol-3-phosphate 3-phosphatidyltransferase synthesizes phosphatidylglycerophosphate (PGP). Sixth, phosphatidylglycerophosphatase and protein-tyrosine phosphatase dephosphorylates PGP to form phosphatidylglycerol (PG). Last, cardiolipin synthase catalyzes the synthesis of cardiolipin by transferring a phosphatidyl group from a second CDP-diacylglycerol to PG. It requires a divalent metal cation cofactor. Newly synthesized cardiolipins undergo remodeling, a process carried out by the enzyme tafazzin. A mutated tafazzin gene disrupts this post-synthetic remodeling and causes Barth syndrome (BTHS), an X-linked human disease (PMID: 16973164). BTHS patients seem to lack acyl specificity and consequently, many potential cardiolipin species can exist (PMID: 16226238).

Reactions
1. NADH + Dihydroxyacetone phosphate + Hydrogen Ion => NAD + Glycerol 3-phosphate; enzyme: Glycerol-3-phosphate dehydrogenase [NAD(+)], cytoplasmic (GPD1)
2. Isotridecanoyl-CoA + Glycerol 3-phosphate => Coenzyme A + LPA(i-13:0/0:0); enzyme: Glycerol-3-phosphate acyltransferase 1, mitochondrial (GPAM)
3. LPA(i-13:0/0:0) + Isodocosanoyl-CoA => Coenzyme A + PA(i-13:0/i-22:0); enzyme: 1-acyl-sn-glycerol-3-phosphate acyltransferase epsilon (AGPAT5)
4. Cytidine triphosphate + PA(i-13:0/i-22:0) => CDP-DG(i-13:0/i-22:0) + Pyrophosphate; enzyme: Phosphatidate cytidylyltransferase 2 (CDS2); EC 2.7.7.41
5. CDP-DG(i-13:0/i-22:0) + Glycerol 3-phosphate => Cytidine monophosphate + PGP(i-13:0/i-22:0); enzyme: CDP-diacylglycerol--glycerol-3-phosphate 3-phosphatidyltransferase, mitochondrial (PGS1); EC 2.7.8.5
6. Water + PGP(i-13:0/i-22:0) => PG(i-13:0/i-22:0) + Phosphate; enzyme: Phosphatidylglycerophosphatase and protein-tyrosine phosphatase 1 (PTPMT1)
7. PG(i-13:0/i-22:0) + CDP-DG(i-14:0/i-12:0) => Cytidine monophosphate + CL(i-13:0/i-22:0/i-14:0/i-12:0); enzyme: Cardiolipin synthase (CRLS1)

Linked pathways
Glycolysis via Dihydroxyacetone phosphate

Proteins
Phosphatidate cytidylyltransferase 2 (CDS2, O95674); Cardiolipin synthase (CRLS1, Q9UJA2); CDP-diacylglycerol--glycerol-3-phosphate 3-phosphatidyltransferase, mitochondrial (PGS1, Q32NB8); Glycerol-3-phosphate acyltransferase 1, mitochondrial (GPAM, Q9HCL2); Glycerol-3-phosphate dehydrogenase [NAD(+)], cytoplasmic (GPD1, P21695); Phosphatidylglycerophosphatase and protein-tyrosine phosphatase 1 (PTPMT1, Q8WUK0); 1-acyl-sn-glycerol-3-phosphate acyltransferase epsilon (AGPAT5, Q9NUQ2)

Metabolites
CDP-DG(i-13:0/i-22:0); CDP-DG(i-14:0/i-12:0); CL(i-13:0/i-22:0/i-14:0/i-12:0); Coenzyme A; Cytidine monophosphate; Cytidine triphosphate; Dihydroxyacetone phosphate; Glycerol 3-phosphate; Hydrogen Ion; Isodocosanoyl-CoA; Isotridecanoyl-CoA; LPA(i-13:0/0:0); NAD; NADH; PA(i-13:0/i-22:0); PG(i-13:0/i-22:0); PGP(i-13:0/i-22:0); Phosphate; Pyrophosphate; Water

References
PMID 16678169, PMID 21173190, PMID 22409430, PMID 18238778, PMID 16460752, PMID 24549054, PMID 7772607, PMID 14702039, PMID 17974005